TRANSPORT, NUCLEAR in an organism or community that the file does not name
Subsystem of AUG15_reduced_model_CF_ZeLa_P8_Bio145 (LewisLabUCSD/iCHO3K), a genome-scale metabolic model of an organism or community that the file does not name. It holds 27 reactions and 2 genes.

1. ATP diffusion in nucleus
   atp c10h12n5o13p3 [cytosol] ⇌ atp c10h12n5o13p3 [nucleus]

2. CMP-Sia nuclear export
   cmp-n-acetylneuraminate [nucleus] → cmp-n-acetylneuraminate [cytosol]

3. CTP diffusion in nucleus
   ctp c9h12n3o14p3 [cytosol] ⇌ ctp c9h12n3o14p3 [nucleus]

4. dATP diffusion in nucleus
   datp c10h12n5o12p3 [cytosol] ⇌ datp c10h12n5o12p3 [nucleus]

5. dCTP diffusion in nucleus
   dctp c9h12n3o13p3 [cytosol] ⇌ dctp c9h12n3o13p3 [nucleus]

6. dGTP diffusion in nucleus
   dgtp c10h12n5o13p3 [cytosol] ⇌ dgtp c10h12n5o13p3 [nucleus]

7. dTDP nuclear transport
   dtdp c10h13n2o11p2 [cytosol] ⇌ dtdp c10h13n2o11p2 [nucleus]

8. Formate transport, nuclear
   formate [cytosol] ⇌ formate [nucleus]

9. GTP diffusion in nucleus
   gtp c10h12n5o14p3 [cytosol] ⇌ gtp c10h12n5o14p3 [nucleus]

10. H2O transport, nuclear
   h2o [nucleus] ⇌ h2o [cytosol]

11. Prostaglandin-Endoperoxide Synthase
   H+ + o2 + NADPH + 5,8,11,14,17-eicosapentenoic acid → h2o + NADP+ + 18r-hepe  (cytosol)
   Genes: Ptgs2 or Ptgs1

12. inositol 1,3,4,5,6-pentakisphosphate nuclear transport (diffusion)
   myo-inositol 1,3,4,5,6-pentakisphosphate(10-) [cytosol] ⇌ myo-inositol 1,3,4,5,6-pentakisphosphate(10-) [nucleus]

13. inositol hexakisphosphate nuclear transport (diffusion)
   Phytic acid [cytosol] ⇌ Phytic acid [nucleus]

14. NAD transport, nuclear through pores
   NAD+ [nucleus] ⇌ NAD+ [cytosol]

15. NMN transport, nuclear through pore
   nmn c11h14n2o8p [cytosol] ⇌ nmn c11h14n2o8p [nucleus]

16. phosphate transport, nuclear
   phosphate [nucleus] ⇌ phosphate [cytosol]

17. Inorganic triphosphate transport through nuclear pore
   inorganic triphosphate [cytosol] ⇌ triphosphate(4-) [nucleus]

18. SameRxns099
   sulfate [nucleus] ⇌ sulfate [cytosol]

19. SameRxns107
   h2o + amp c10h12n5o7p → phosphate + adenosine  (nucleus)

20. SameRxns163
   NADPH [cytosol] → nadph(-4) [nucleus]

21. SameRxns164
   nadp(-3) [nucleus] → NADP+ [cytosol]

22. UMP nuclear transport
   ump c9h11n2o9p [cytosol] ⇌ ump c9h11n2o9p [nucleus]

23. UTP diffusion in nucleus
   Uridine 5'-triphosphate [cytosol] ⇌ Uridine 5'-triphosphate [nucleus]

24. Transport of PAPS, nuclear
   3'-phosphoadenosine 5'-phosphosulfate; (2r,3s,4r,5r)-5-(6-amino-9h-purin-9-yl)-4-hydroxy-2-({[(sulfonatooxy)phosphinato]oxy}methyl)oxolan-3-yl phosphate [lysosome] ⇌ 3'-phosphoadenosine 5'-phosphosulfate; (2r,3s,4r,5r)-5-(6-amino-9h-purin-9-yl)-4-hydroxy-2-({[(sulfonatooxy)phosphinato]oxy}methyl)oxolan-3-yl phosphate [nucleus]

25. HMR_8639
   DNA [cytosol] ⇌ DNA [nucleus]

26. HMR_9673
   tetrahydrobiopterin [nucleus] ⇌ tetrahydrobiopterin [cytosol]

27. Transport of Gd1A
   n-acetylneuraminosyl-d-galactosyl-n-acetyl-d-galactosaminyl-(n-acetylneuraminosyl)-d-galactosyl-d-glucosylceramide dianion [cytosol] → n-acetylneuraminosyl-d-galactosyl-n-acetyl-d-galactosaminyl-(n-acetylneuraminosyl)-d-galactosyl-d-glucosylceramide dianion [nucleus]